One subsystem of Marvinbryantia formatexigens I-52, DSM 14469 (opencobra/cobratoolbox), a genome-scale metabolic model of Marvinbryantia formatexigens: 4 reactions and 7 genes.

- Fumarate + H2O ⇌ (S)-malate(2-) in the cytosol. Fumarase (EC 4.2.1.2), encoded by 478749.5.peg.1179 or 478749.5.peg.1180.
- Isocitrate + NADP+ → 2-Oxoglutarate + CO2 + NADPH in the cytosol. Isocitrate Dehydrogenase (NADP), encoded by 478749.5.peg.1150.
- Citrate + CoA + H+ ⇌ Acetyl-CoA + H2O + Oxaloacetate in the cytosol. Oxaloacetate synthase, reversible, encoded by 478749.5.peg.140 or 478749.5.peg.1623 or 478749.5.peg.3238.
- ATP + Oxaloacetate ⇌ ADP + CO2 + Phosphoenolpyruvate in the cytosol. phosphoenolpyruvate carboxykinase, encoded by 478749.5.peg.3209.

Subsystem: Citric acid cycle